Propanoate metabolism in Bacillus selenitireducens (strain ATCC 700615 / DSM 15326 / MLS10)
Subsystem of Path2Models BMID000000140534, a genome-scale metabolic model of Bacillus selenitireducens (strain ATCC 700615 / DSM 15326 / MLS10). It holds 15 reactions and 22 genes.
The model assigns no subsystems; reactions are grouped by the KEGG pathway of their KEGG reaction, so a group may be only a fragment of its pathway. Arrows are two-way because the pipeline did not curate directions.

reaction | equation | compartment | EC | gene rule | PMID
MNXR341_i: Acetyl-CoA:acetyl-CoA C-acetyltransferase | CoA + acetoacetyl-CoA(4-) <=> 2 acetyl-CoA(4-) | intracellular | 2.3.1.16, 2.3.1.9 | Bsel_3191 | -
MNXR358_i: Acetyl-CoA:carbon-dioxide ligase (ADP-forming) | H(+) + malonyl-CoA(5-) + ADP + phosphate <=> acetyl-CoA(4-) + ATP + bicarbonate | intracellular | 6.4.1.2 | Bsel_1347 or Bsel_1348 or Bsel_2272 or Bsel_2273 | -
MNXR4384_i: Propanoyl-CoA:carbon-dioxide ligase (ADP-forming) | H(+) + (S)-methylmalonyl-CoA(5-) + ADP + phosphate <=> ATP + bicarbonate + propionyl-CoA(4-) | intracellular | 6.4.1.3 | Bsel_2244 | -
MNXR3606_i: propanal:NAD+ oxidoreductase (CoA-acylating) | H(+) + NADH(2-) + propionyl-CoA(4-) <=> CoA + NAD(+) + propanal | intracellular | 1.2.1.10, 1.2.1.27 | Bsel_3117 | -
MNXR96_i: 2-Hydroxybutyrate:NAD+ oxidoreductase | H(+) + NADH(2-) + 2-oxobutanoate <=> 2-hydroxybutyrate + NAD(+) | intracellular | 1.1.1.27 | Bsel_2311 | -
MNXR4501_i: propanoyl-CoA:phosphate propanoyltransferase | CoA + propanoyl phosphate <=> propionyl-CoA(4-) + phosphate | intracellular | 2.3.1.8, 2.3.1.n10 | Bsel_3111 or Bsel_3221 | -
MNXR3938_i: propanoyl-CoA:formate C-propanoyltransferase | formate + propionyl-CoA(4-) <=> CoA + 2-oxobutanoate | intracellular | 2.3.1.54 | Bsel_1991 | -
MNXR6978_i: 2-oxobutanoate:ferredoxin 2-oxidoreductase (CoA-propanoylating) | 2 H(+) + CO(2) + 2 reduced ferredoxin + propionyl-CoA(4-) <=> CoA + 2-oxobutanoate + 2 oxidized ferredoxin | intracellular | 1.2.7.1, 1.2.7.2 | Bsel_1899 or Bsel_1900 | -
MNXR5630_i: Propionyladenylate:CoA propionyltransferase | H(+) + AMP + propionyl-CoA(4-) <=> CoA + propanoyl-AMP(1-) | intracellular | 6.2.1.1, 6.2.1.17 | Bsel_2054 | -
MNXR5887_i: ATP:propanoate adenylyltransferase | H(+) + ATP + propionate <=> diphosphate(3-) + propanoyl-AMP(1-) | intracellular | 2.8.3.1, 6.2.1.1, 6.2.1.17 | Bsel_2054 | -
MNXR3520_i: glycerone-phosphate phosphate-lyase (methylglyoxal-forming) | methylglyoxal + phosphate <=> glycerone phosphate | intracellular | 4.2.3.3 | Bsel_2107 or MetaCyc_GHLG_2172_MONOMER | -
MNXR4375_i: ATP:propanoate phosphotransferase | ATP + propionate <=> propanoyl phosphate + ADP | intracellular | 2.7.2.1, 2.7.2.15 | Bsel_1334 | -
MNXR4958_i: Succinate:CoA ligase (ADP-forming) | ADP + phosphate + succinyl-CoA(5-) <=> CoA + succinate(2-) + ATP | intracellular | 6.2.1.4, 6.2.1.5 | Bsel_1730 or Bsel_1731 | -
MNXR55927_i: Succinate:CoA ligase (GDP-forming) | H(+) + CoA + succinate(2-) + GTP <=> GDP(2-) + phosphate + succinyl-CoA(5-) | intracellular | 6.2.1.4 | Bsel_1730 or Bsel_1731 | -
MNXR3604_i: (R)-Methylmalonyl-CoA CoA-carbonylmutase | succinyl-CoA(5-) <=> (R)-methylmalonyl-CoA(5-) | intracellular | 5.4.99.2 | Bsel_2245 or Bsel_2246 or Bsel_3186 | -